AGORA2 Bacillus cereus Rock4 2: Reactions with no subsystem
Organism: Bacillus cereus Rock4 2
29 reactions and 72 genes.

- ADP [cytosol] + 4 H+ [extracellular space] + phosphate [cytosol] -> ATP [cytosol] + H2O [cytosol] + 3 H+ [cytosol]. ATP synthase (four protons for one ATP) (EC 3.6.3.14), encoded by (BCERE0023_RS25925 or WP_000847211.1) and unknown genes and BCERE0023_RS25930 and BCERE0023_RS25940 and (BCERE0023_RS16185 or BCERE0023_RS04800 or BCERE0023_RS23630 or BCERE0023_RS25965) and BCERE0023_RS25935 and BCERE0023_RS25945 and unknown gene.
- 2 H+ [cytosol] + 0.5 O2 [cytosol] + Ubiquinol-8 [cytosol] -> H2O [cytosol] + 2 H+ [extracellular space] + Ubiquinone-8 [cytosol]. cytochrome oxidase bd (ubiquinol-8: 2 protons) (EC 1.10.3.14), encoded by ((WP_000448870.1 or WP_000381987.1 or BCERE0023_RS09150 or BCERE0023_RS25510 or WP_001286194.1 or BCERE0023_RS23470) and (BCERE0023_RS09155 or BCERE0023_RS25515 or BCERE0023_RS19380 or BCERE0023_RS23465)) or ((WP_001053553.1 or BCERE0023_RS21770) and unknown genes or (BCERE0023_RS09160 and unknown genes and BCERE0023_RS09165 and unknown genes.
- 4 H+ [cytosol] + Menaquinol 7 [cytosol] + 0.5 O2 [cytosol] -> H2O [cytosol] + 4 H+ [extracellular space] + Menaquinone 7 [cytosol]. menaquinol oxidase (7:2 protons) (EC 1.10.3.12), encoded by BCERE0023_RS03565 and BCERE0023_RS03575 and BCERE0023_RS03560 and BCERE0023_RS03570.
- 2 Ferricytochrome c [cytosol] + H+ [cytosol] + Menaquinol 7 [cytosol] <-> 2 Ferrocytochrome C [cytosol] + 3 H+ [extracellular space] + Menaquinone 7 [cytosol]. Cytochrome-c reductase (menaquinol 7: 3 protons) (EC 1.10.2.2), encoded by BCERE0023_RS07470 and BCERE0023_RS07465 and BCERE0023_RS07475.
- 2 Ferrocytochrome C + 2 H+ + 0.5 O2 -> 2 Ferricytochrome c + H2O in the cytosol. cytochrome-c oxidase (2 protons) (EC 1.9.3.1), encoded by BCERE0023_RS18635 or BCERE0023_RS18650 or BCERE0023_RS18640 or BCERE0023_RS18645.
- 2 Ferrocytochrome C [cytosol] + 6 H+ [cytosol] + 0.5 O2 [cytosol] -> 2 Ferricytochrome c [cytosol] + H2O [cytosol] + 4 H+ [extracellular space]. cytochrome-c oxidase (H+/e- = 2) (EC 1.9.3.1), encoded by BCERE0023_RS18650 and BCERE0023_RS18635 and BCERE0023_RS18640 and BCERE0023_RS18645.
- Reduced FMN + Isethionic acid + O2 -> FMN + glycolaldehyde + H2O + H+ + Sulfite in the cytosol. FMNH2-dependent monooxygenase (EC 1.14.14.5), encoded by BCERE0023_RS13870 or WP_000422258.1.
- Reduced FMN + methanesulfonate + O2 -> formaldehyde + FMN + H2O + H+ + Sulfite in the cytosol. FMNH2-dependent monooxygenase (methanesulfonate) (EC 1.14.14.34, 1.14.14.5, 1.14.14.), encoded by WP_000422258.1 or BCERE0023_RS13870.
- ethanesulfonate + Reduced FMN + O2 -> Acetaldehyde + FMN + H2O + H+ + Sulfite in the cytosol. FMNH2-dependent monooxygenase (ethanesulfonate), encoded by WP_000422258.1 or BCERE0023_RS13870.
- butanesulfonate + Reduced FMN + O2 -> Butanal + FMN + H2O + H+ + Sulfite in the cytosol. FMNH2-dependent monooxygenase (butanesulfonate) (EC 1.14.14.5), encoded by BCERE0023_RS13870 or WP_000422258.1.
- Reduced FMN + hexanesulfonate + O2 -> FMN + H2O + H+ + hexanal + Sulfite in the cytosol. FMN-dependent monooxygenase (hexanesulfonate), encoded by BCERE0023_RS13870 or WP_000422258.1.
- Reduced FMN + O2 + sulfoacetate -> FMN + glyoxylate + H2O + H+ + Sulfite in the cytosol. FMNH2-dependent monooxygenase (sulfoacetate), encoded by WP_000422258.1 or BCERE0023_RS13870.
- 2 Fe2+ + H+ + NAD+ <-> 2 Fe3+ + NADH in the cytosol. Fe2 NAD oxidoreductase, encoded by BCERE0023_RS09520 or BCERE0023_RS24805.
- 0.0079397 10-Formyltetrahydrofolate + 0.0079397 2-Demethylmenaquinone 8 + 0.0079397 5-Methyltetrahydrofolate + 0.0079397 acyl carrier protein + 0.0018061 Peptidoglycan polymer (n subunits) + 0.0079397 Adenosylcobalamin + 0.0018061 Anteisoheptadecanoyllipoteichoic acid (n=24), linked, unsubstituted + 0.0018061 Anteisoheptadecanoyllipoteichoic acid (n=24), linked, N-acetyl-D-glucosamine + 0.0018061 Anteisoheptadecanoyllipoteichoic acid (n=24), linked, D-alanine substituted + 0.0018061 Anteisoheptadecanoyllipoteichoic acid (n=24), linked, glucose substituted + 0.26756 L-alanine + 0.0079397 S-Adenosyl-L-methionine + 0.1934 L-arginine + 0.14833 L-asparagine + 0.14833 L-aspartate + 41.2914 ATP + 0.0079397 calcium(2+) + 0.0079397 Chloride + 0.0085871 cardiolipin (tetraoctadecanoyl, n-C18:0) + 0.0085871 cardiolipin (14-methyl-hexadecanoyl, anteiso-C17) + 0.0085871 cardiolipin (15-methyl-hexadecanoyl, iso-C17) + 0.0079397 CoA + 0.0079397 Co2+ + 0.026124 CTP + 0.0079397 Cu2+ + 0.056954 L-cysteine + 0.017417 dATP + 0.0094609 dCTP + 0.0094609 dGTP + DNA replication + 0.017417 dTTP + 0.0079397 FAD + 0.0079397 Fe2+ + 0.0079397 Fe3+ + 0.261 L-glutamine + 0.261 L-glutamate + 0.40933 Glycine + 0.0018061 glycerol teichoic acid (n=45), linked, unsubstituted + 0.0018061 glycerol teichoic acid (n=45), linked, D-ala substituted + 0.0018061 glycerol teichoic acid (n=45), linked, glucose substituted + 0.0079397 Reduced glutathione + 0.042403 GTP + 41.257 H+ + 0.081948 L-histidine + 0.0018061 Isoheptadecanoyllipoteichoic acid (n=24), linked, unsubstituted + 0.0018061 Isoheptadecanoyllipoteichoic acid (n=24), linked, N-acetyl-D-glucosamine + 0.0018061 Isoheptadecanoyllipoteichoic acid (n=24), linked, D-alanine substituted + 0.0018061 Isoheptadecanoyllipoteichoic acid (n=24), linked, glucose substituted + 0.27043 L-isoleucine + 0.0079397 potassium + 0.34746 L-leucine + 0.3237 L-lysine + 0.1135 L-methionine + 0.0079397 magnesium + 0.0079397 Mn2+ + 0.0079397 Menaquinone 8 + 0.0079397 NAD+ + 0.0079397 NADP+ + 0.0085871 phosphatidylethanolamine (dioctadecanoyl, n-C18:0) + 0.0085871 Phosphatidylethanolamine (14-methyl-hexadecanoyl, anteiso-C17) + 0.0085871 Phosphatidylethanolamine (15-methyl-hexadecanoyl, iso-C17) + 0.0085871 Phosphatidylglycerol (dioctadecanoyl, n-C18:0) + 0.0085871 Phosphatidylglycerol (14-methyl-hexadecanoyl, anteiso-C17) + 0.0085871 Phosphatidylglycerol (15-methyl-hexadecanoyl, iso-C17) + 0.17619 L-phenylalanine + 0.0079397 Protoheme + 0.16103 L-proline + Protein biosynthesis + 0.0079397 Putrescine + 0.0079397 Pyridoxal 5-phosphate + 0.0079397 Ubiquinone-8 + 0.0079397 Riboflavin + RNA transcription + 0.21675 L-serine + 0.0079397 Siroheme + 0.0079397 sulfate + 0.0079397 Spermidine + 0.0018061 Stearoyllipoteichoic acid (n=24), linked, unsubstituted + 0.0018061 Stearoyllipoteichoic acid (n=24), linked, N-acetyl-D-glucosamine + 0.0018061 Stearoyllipoteichoic acid (n=24), linked, D-alanine substituted + 0.0018061 Stearoyllipoteichoic acid (n=24), linked, glucose substituted + 0.0018061 minor teichoic acid (acetylgalactosamine glucose phosphate, n=30) + 0.001806 teichuronic acid (GlcA + GalNac, 45 repeating unit) + 0.0079397 5,6,7,8-Tetrahydrofolate + 0.0079397 Thiamine diphosphate + 0.18684 L-threonine + 0.054496 L-tryptophan + 0.11104 L-tyrosine + 0.0018061 Undecaprenyl diphosphate + 0.001806 UDP-D-glucuronate + 0.028225 UTP + 0.30772 L-valine + 0.0079397 Zinc -> 0.0072242 Peptidoglycan polymer (n-1 subunits) + 41.257 ADP + 0.0079397 apoprotein + Produced biomass + 0.0079397 Cobinamide + 0.0079397 5,6-Dimethylbenzimidazole + 45.354 H2O + 41.2491 phosphate + 0.1849 Diphosphate in the cytosol. bio1, no gene assigned.
- H+ + NADH + Riboflavin -> NAD+ + Reduced riboflavin in the cytosol. flavin reductase (NAD) (EC 1.5.1.36, 1.5.1.41), encoded by BCERE0023_RS20595.
- Reduced ferredoxin + NADP+ -> Oxidized ferredoxin + H+ + NADPH in the cytosol. frdo (EC 1.18.1.2), encoded by WP_001078268.1 or WP_000829788.1.
- Hydrogen [cytosol] + 2 H+ [cytosol] + Ubiquinone-8 [cytosol] -> 2 H+ [extracellular space] + Ubiquinol-8 [cytosol]. hydrogenase (ubiquinone-8: 2 protons) (EC 1.12.99.6), encoded by unknown genes and (WP_000448870.1 or WP_000381987.1 or BCERE0023_RS09150 or BCERE0023_RS23470 or WP_001286194.1 or BCERE0023_RS25510) and unknown genes.
- H+ + NADH + Ubiquinone-8 -> NAD+ + Ubiquinol-8 in the cytosol. NADH dehydrogenase (ubiquinone-8 ) (EC 1.6.5.3), encoded by (BCERE0023_RS24895 or WP_000950460.1 or BCERE0023_RS24250 or BCERE0023_RS06145 or WP_000856612.1 or WP_000215909.1 or WP_000682077.1 or BCERE0023_RS24185 or WP_001110198.1) or BCERE0023_RS15020.
- 4.5 H+ [cytosol] + NADH [cytosol] + Ubiquinone-8 [cytosol] -> 3.5 H+ [extracellular space] + NAD+ [cytosol] + Ubiquinol-8 [cytosol]. NADH dehydrogenase (ubiquinone-8 & 3.5 protons) (EC 1.6.5.3), encoded by (WP_001175532.1 or BCERE0023_RS09590) or (BCERE0023_RS25895 and BCERE0023_RS25870 and BCERE0023_RS25875 and BCERE0023_RS25865 and unknown genes and BCERE0023_RS25900 and BCERE0023_RS25905 and BCERE0023_RS25880 and BCERE0023_RS25885 and BCERE0023_RS25890 and unknown gene and BCERE0023_RS25860 and BCERE0023_RS25855).
- 2-Demethylmenaquinone 8 [cytosol] + 3.8 H+ [cytosol] + NADH [cytosol] -> 2-Demethylmenaquinol 8 [cytosol] + 2.8 H+ [extracellular space] + NAD+ [cytosol]. NADH dehydrogenase (demethylmenaquinone-8 & 2.8 protons) (EC 1.6.5.3), encoded by BCERE0023_RS09590 or WP_001175532.1.
- 2-Demethylmenaquinone 8 + H+ + NADH -> 2-Demethylmenaquinol 8 + NAD+ in the cytosol. NADH dehydrogenase (demethylmenaquinone-8 & 0 protons) (EC 1.6.5.3), encoded by (BCERE0023_RS24185 or WP_001110198.1 or WP_000682077.1 or WP_000215909.1 or WP_000856612.1 or BCERE0023_RS06145 or BCERE0023_RS24250 or WP_000950460.1 or BCERE0023_RS24895) or BCERE0023_RS15020.
- 2 H+ [cytosol] + Nitrate [cytosol] + Ubiquinol-8 [cytosol] -> H2O [cytosol] + 2 H+ [extracellular space] + Nitrite [cytosol] + Ubiquinone-8 [cytosol]. Nitrate reductase (Ubiquinol-8) (EC 1.7.99.4), encoded by BCERE0023_RS10080 and BCERE0023_RS10075 and BCERE0023_RS10090 and BCERE0023_RS10085.
- 5 H+ + 3 NADH + Nitrite -> 2 H2O + 3 NAD+ + Ammonium in the cytosol. nitrite Reductase (NADH) (EC 1.7.1.15), encoded by BCERE0023_RS10165 and unknown gene and BCERE0023_RS10160.
- 5 H+ + 3 NADPH + Nitrite -> 2 H2O + 3 NADP+ + Ammonium in the cytosol. Nitrite reductase (NADP) (EC 1.7.1.4), encoded by BCERE0023_RS10165 or BCERE0023_RS10160.
- Glycerol 3-phosphate + Chinone <-> Dihydroxyacetone phosphate + Hydroquinone in the cytosol. sn-glycerol 3-phosphate:quinone oxidoreductase, encoded by WP_000672831.1.
- 2 H+ [cytosol] + Menaquinol 8 [cytosol] + 0.5 O2 [cytosol] -> H2O [cytosol] + 2 H+ [extracellular space] + Menaquinone 8 [cytosol]. cytochrome oxidase bd (menaquinol-8: 2 protons) (EC 1.10.3.12), encoded by (BCERE0023_RS23470 or WP_001286194.1 or BCERE0023_RS25510 or WP_000381987.1 or BCERE0023_RS09150 or WP_000448870.1) or (BCERE0023_RS09155 or BCERE0023_RS25515 or BCERE0023_RS19380 or BCERE0023_RS23465) or (BCERE0023_RS21770 or WP_001053553.1).
- H+ + Menaquinone 8 + NADH -> Menaquinol 8 + NAD+ in the cytosol. NADH dehydrogenase (menaquinone-8 & 0 protons) (EC 1.6.5.3), encoded by (WP_000215909.1 or WP_000682077.1 or BCERE0023_RS24185 or WP_001110198.1 or BCERE0023_RS24895 or WP_000950460.1 or BCERE0023_RS24250 or BCERE0023_RS06145 or WP_000856612.1) or BCERE0023_RS15020.
- 2 H+ [cytosol] + Menaquinol 8 [cytosol] + Nitrate [cytosol] -> H2O [cytosol] + 2 H+ [extracellular space] + Menaquinone 8 [cytosol] + Nitrite [cytosol]. Nitrate reductase (Menaquinol-8) (EC 1.7.99.4), encoded by BCERE0023_RS10165 or (BCERE0023_RS10080 and BCERE0023_RS10075 and BCERE0023_RS10090 and BCERE0023_RS10085).
- 3 H+ [cytosol] + Menaquinone 8 [cytosol] + NADH [cytosol] -> 2 H+ [extracellular space] + Menaquinol 8 [cytosol] + NAD+ [cytosol]. NADH dehydrogenase (menaquinone-8 & 2 protons) (EC 1.6.5.3), encoded by BCERE0023_RS09590 or WP_001175532.1.

Genes: BCERE0023_RS25925, WP_000847211.1, BCERE0023_RS25930, BCERE0023_RS25940, BCERE0023_RS16185, BCERE0023_RS04800, BCERE0023_RS23630, BCERE0023_RS25965, BCERE0023_RS25935, BCERE0023_RS25945, BCERE0023_RS18635, BCERE0023_RS18650, BCERE0023_RS18640, BCERE0023_RS18645, BCERE0023_RS07470, BCERE0023_RS07465, BCERE0023_RS07475, WP_000448870.1, WP_000381987.1, BCERE0023_RS09150, BCERE0023_RS25510, WP_001286194.1, BCERE0023_RS23470, BCERE0023_RS09155, BCERE0023_RS25515, BCERE0023_RS19380, BCERE0023_RS23465, WP_001053553.1, BCERE0023_RS21770, BCERE0023_RS09160, BCERE0023_RS09165, BCERE0023_RS03565, BCERE0023_RS03575, BCERE0023_RS03560, BCERE0023_RS03570, BCERE0023_RS13870, WP_000422258.1, BCERE0023_RS09520, BCERE0023_RS24805, BCERE0023_RS20595, WP_001078268.1, WP_000829788.1, WP_000215909.1, WP_000682077.1, BCERE0023_RS24185, WP_001110198.1, BCERE0023_RS24895, WP_000950460.1, BCERE0023_RS24250, BCERE0023_RS06145, WP_000856612.1, BCERE0023_RS15020, WP_001175532.1, BCERE0023_RS09590, BCERE0023_RS25895, BCERE0023_RS25870, BCERE0023_RS25875, BCERE0023_RS25865, BCERE0023_RS25900, BCERE0023_RS25905, BCERE0023_RS25880, BCERE0023_RS25885, BCERE0023_RS25890, BCERE0023_RS25860, BCERE0023_RS25855, BCERE0023_RS10080, BCERE0023_RS10075, BCERE0023_RS10090, BCERE0023_RS10085, BCERE0023_RS10165, BCERE0023_RS10160, WP_000672831.1